BiGGr 562_22351: Glycine and Serine Metabolism
Organism: Escherichia coli (genome 562.22351)
18 reactions and 20 genes.
The model file names no subsystems; reactions are grouped by the subsystem or pathway that their identifiers have in BiGG, VMH, KEGG or MetaCyc, so a group may be only a fragment of its pathway.

1. L-threonine dehydrogenase, EC 1.1.1.103
   NAD(1-) + L-threonine zwitterion -> L-2-amino-3-oxobutanoic acid + hydron + NADH(2-)  (cytosol)
   Genes: PMKJLEBF_04668 or PMKJLEBF_04694
   Rhea 13161

2. glycine C-acetyltransferase, EC 2.3.1.29, 2.3.1.37
   acetyl-CoA(4-) + glycine <-> L-2-amino-3-oxobutanoic acid + coenzyme A(4-)  (cytosol)
   Genes: PMKJLEBF_00347
   Rhea 20736

3. (S)-alpha-hydroxyglutarate dehydrogenase, EC 1.1.1.272, 1.1.1.399, 1.1.1.
   (S)-2-hydroxyglutarate(2-) + NAD(1-) <-> 2-oxoglutarate(2-) + hydron + NADH(2-)  (cytosol)
   Genes: PMKJLEBF_00523
   Rhea 57172

4. (R)-alpha-hydroxyglutarate dehydrogenase
   NAD(1-) + (R)-2-hydroxyglutarate(2-) <-> 2-oxoglutarate(2-) + hydron + NADH(2-)  (cytosol)
   Genes: PMKJLEBF_00523
   Rhea 49612

5. L-serine dehydrogenase, EC 1.1.1.276
   NADP(3-) + L-serine <-> L-3-oxoalanine zwitterion + hydron + NADPH(4-)  (cytosol)
   Genes: PMKJLEBF_01938
   Rhea 21596

6. D-serine dehydrogenase
   NADP(3-) + D-serine <-> L-3-oxoalanine zwitterion + hydron + NADPH(4-)  (cytosol)
   Genes: PMKJLEBF_01938
   Rhea 30107

7. glycerate kinase, EC 2.7.1.165, 2.7.1.31
   ATP(4-) + D-glycerate -> 2-phosphonato-D-glycerate(3-) + ADP(3-) + hydron  (cytosol)
   Genes: PMKJLEBF_03906
   Rhea 27377

8. phospho-L-serine phosphatase (periplasmic), EC 3.1.3.3
   water + O-phosphonato-L-serine(2-) -> hydrogenphosphate + L-serine  (periplasm)
   Genes: PMKJLEBF_04186 or PMKJLEBF_03345
   Rhea 21208

9. sarcosine oxidase, EC 1.5.3.1
   water + dioxygen + sarcosine -> formaldehyde + glycine + hydrogen peroxide  (cytosol)
   Genes: PMKJLEBF_02473
   Rhea 13313

10. glycine hydroxymethyltransferase, reversible, EC 2.1.2.1
   L-serine + (6S)-5,6,7,8-tetrahydrofolate(2-) <-> glycine + water + (6R)-5,10-methylenetetrahydrofolate(2-)  (cytosol)
   Genes: PMKJLEBF_00907
   Rhea 15481

11. 4-hydroxy-L-threonine aldolase
   4-hydroxy-L-threonine <-> (Z)-1,2-ethenediol + glycine  (cytosol)
   Genes: PMKJLEBF_02879

12. N-methyltryptophan oxidase, EC 1.5.3.2
   3-(1H-indol-3-yl)-2-(methylamino)propanoic acid + water + dioxygen -> formaldehyde + hydrogen peroxide + L-tryptophan zwitterion  (cytosol)
   Genes: PMKJLEBF_02473

13. phosphoglycerate dehydrogenase, EC 1.1.1.95
   3-phosphonato-D-glycerate(3-) + NAD(1-) -> 3-phosphonatooxypyruvate(3-) + hydron + NADH(2-)  (cytosol)
   Genes: PMKJLEBF_00523
   Rhea 12641

14. phosphoserine transaminase, EC 2.6.1.52
   3-phosphonatooxypyruvate(3-) + L-glutamate(1-) -> 2-oxoglutarate(2-) + O-phosphonato-L-serine(2-)  (cytosol)
   Genes: PMKJLEBF_02746
   Rhea 14329

15. phosphoserine phosphatase (L-serine), EC 3.1.3.3
   water + O-phosphonato-L-serine(2-) -> hydrogenphosphate + L-serine  (cytosol)
   Genes: PMKJLEBF_03782
   Rhea 21208

16. L-serine deaminase, EC 4.3.1.15, 4.3.1.17, 4.3.1.19
   L-serine -> ammonium + pyruvate  (cytosol)
   Genes: PMKJLEBF_00206 or PMKJLEBF_01704 or PMKJLEBF_00655 or PMKJLEBF_04571 or PMKJLEBF_00201
   Rhea 19169

17. D-serine deaminase, EC 4.3.1.18
   D-serine -> ammonium + pyruvate  (cytosol)
   Genes: PMKJLEBF_01066
   Rhea 13977

18. S-2-hydroxyglutarate oxidase
   (S)-2-hydroxyglutarate(2-) + dioxygen -> 2-oxoglutarate(2-) + hydrogen peroxide  (cytosol)
   Genes: PMKJLEBF_00794
   Rhea 27662

Genes: PMKJLEBF_00206, PMKJLEBF_01704, PMKJLEBF_00655, PMKJLEBF_04571, PMKJLEBF_00201, PMKJLEBF_04668, PMKJLEBF_04694, PMKJLEBF_00907, PMKJLEBF_00347, PMKJLEBF_03906, PMKJLEBF_02746, PMKJLEBF_03782, PMKJLEBF_00523, PMKJLEBF_04186, PMKJLEBF_03345, PMKJLEBF_02473, PMKJLEBF_01066, PMKJLEBF_01938, PMKJLEBF_00794, PMKJLEBF_02879